Starch and sucrose metabolism in Treponema pallidum subsp. pallidum
Subsystem of 161.90 (emmamglass/PATHGENN), a genome-scale metabolic model of Treponema pallidum subsp. pallidum. It holds 3 reactions and 3 genes.
The model file names no subsystems; reactions are grouped by the subsystem or pathway that their identifiers have in BiGG, VMH, KEGG or MetaCyc, so a group may be only a fragment of its pathway.
The model names genes by KEGG entries, such as tbe:Trebr_1377. These are probably homologs, not this organism's own genes.

1. 1,4-alpha-D-Glucan:orthophosphate alpha-D-glucosyltransferase, EC 2.4.1.1
   Glucose-1-phosphate + Amylose <=> Starch + Phosphate  (cytosol)
   Genes: tbe:Trebr_1377

2. Hexokinase, EC 2.7.1.1, 2.7.1.4
   FRUCTOSE + ATP <=> ADP + H+ + 6-O-phosphonato-beta-D-fructofuranose  (cytosol)
   Genes: tpa:TP_0505

3. Alpha,Alpha-Trehalase (Vacuolar), EC 3.2.1.28
   TRHL + H2O <=> 2 D-Glucose  (cytosol)
   Genes: kmi:VW41_12890